A KEGG organism pathway
Organism: Mesomycoplasma hyopneumoniae 168 (Prokaryotes > Bacteria > Mycoplasmatota > Mesomycoplasma)
Projected from a reference pathway through KEGG orthologs, so not all of it need apply to this organism.

Reaction sequence 1 (genes listed for only part of it):
1. ADP => dADP. dADP + Thioredoxin disulfide + H2O <=> Thioredoxin + ADP (R02017, EC 1.17.4.1). Catalysed by ribonucleoside-diphosphate reductase alpha chain: nrdE (MHP168_240); ribonucleoside-diphosphate reductase beta chain: nrdF (MHP168_242).
2. dADP <=> dATP. Reaction R01137. No gene is listed for this step.
3. New starting compound: GDP => dGDP. dGDP + Thioredoxin disulfide + H2O <=> GDP + Thioredoxin (R02019, EC 1.17.4.1). Catalysed by ribonucleoside-diphosphate reductase alpha chain: nrdE; ribonucleoside-diphosphate reductase beta chain: nrdF.
4. dGDP <=> dGTP. Reaction R01857. No gene is listed for this step.
5. New starting compound: CDP => dCDP. dCDP + Thioredoxin disulfide + H2O <=> Thioredoxin + CDP (R02024, EC 1.17.4.1). Catalysed by ribonucleoside-diphosphate reductase alpha chain: nrdE; ribonucleoside-diphosphate reductase beta chain: nrdF.
6. dCDP <=> dCTP. Reaction R02326. No gene is listed for this step.
7. New starting compound: UDP <=> dUDP. dUDP + Thioredoxin disulfide + H2O <=> Thioredoxin + UDP (R02018, EC 1.17.4.1). Catalysed by ribonucleoside-diphosphate reductase alpha chain: nrdE; ribonucleoside-diphosphate reductase beta chain: nrdF.
8. dUDP <=> dUTP. Reaction R02331. No gene is listed for this step.

Reaction sequence 2 (genes listed for only part of it):
1. UMP <=> UDP. ATP + UMP <=> ADP + UDP (R00158, EC 2.7.4.22). Catalysed by uridylate kinase: pyrH (MHP168_546).
2. UDP <=> UTP. Reaction R00156. No gene is listed for this step.
3. UTP => CTP. ATP + UTP + Ammonia <=> ADP + Orthophosphate + CTP (R00571, EC 6.3.4.2). Catalysed by CTP synthase: pyrG (MHP168_302). Alternatively: ATP + UTP + L-Glutamine + H2O <=> ADP + Orthophosphate + CTP + L-Glutamate (R00573, EC 6.3.4.2). Catalysed by CTP synthase: pyrG.
4. CTP <=> CDP. Reaction R00570. No gene is listed for this step.

Further reactions:
dTMP => dTDP. ATP + dTMP <=> ADP + dTDP (R02094, EC 2.7.4.9). Catalysed by dTMP kinase: tmk (MHP168_280).
Inosine <=> Hypoxanthine. Inosine + Orthophosphate <=> Hypoxanthine + alpha-D-Ribose 1-phosphate (R01863, EC 2.4.2.1). Catalysed by purine-nucleoside phosphorylase: deoD (MHP168_087).
AMP <=> ADP. ATP + AMP <=> 2 ADP (R00127, EC 2.7.4.3). Catalysed by adenylate kinase: adk (MHP168_129).
GMP <=> GDP. ATP + GMP <=> ADP + GDP (R00332, EC 2.7.4.8). Catalysed by guanylate kinase: gmk (MHP168_150).
Guanosine <=> Guanine. Guanosine + Orthophosphate <=> Guanine + alpha-D-Ribose 1-phosphate (R02147, EC 2.4.2.1). Catalysed by purine-nucleoside phosphorylase: deoD.
Adenine <=> AMP. AMP + Diphosphate <=> Adenine + 5-Phospho-alpha-D-ribose 1-diphosphate (R00190, EC 2.4.2.7). Catalysed by adenine phosphoribosyltransferase: apt (MHP168_187).
Hypoxanthine => IMP. IMP + Diphosphate <=> Hypoxanthine + 5-Phospho-alpha-D-ribose 1-diphosphate (R01132, EC 2.4.2.8). Catalysed by hypoxanthine phosphoribosyltransferase: hpt (MHP168_283).
Deoxyguanosine <=> Guanine. Deoxyguanosine + Orthophosphate <=> Guanine + 2-Deoxy-D-ribose 1-phosphate (R01969, EC 2.4.2.1). Catalysed by purine-nucleoside phosphorylase: deoD.
Guanine => GMP. GMP + Diphosphate <=> Guanine + 5-Phospho-alpha-D-ribose 1-diphosphate (R01229, EC 2.4.2.8). Catalysed by hypoxanthine phosphoribosyltransferase: hpt.
dGMP <=> dGDP. ATP + dGMP <=> ADP + dGDP (R02090, EC 2.7.4.8). Catalysed by guanylate kinase: gmk.
Uracil => UMP. UMP + Diphosphate <=> Uracil + 5-Phospho-alpha-D-ribose 1-diphosphate (R00966, EC 2.4.2.9). Catalysed by uracil phosphoribosyltransferase: upp (MHP168_536).
Uridine <=> Uracil. Uridine + Orthophosphate <=> Uracil + alpha-D-Ribose 1-phosphate (R01876, EC 2.4.2.2). Catalysed by pyrimidine-nucleoside phosphorylase: deoA (MHP168_086).
CMP <=> CDP. ATP + CMP <=> ADP + CDP (R00512, EC 2.7.4.25). Catalysed by CMP/dCMP kinase: cmk (MHP168_071).
Cytidine => Uridine. Cytidine + H2O <=> Uridine + Ammonia (R01878, EC 3.5.4.5). Catalysed by cytidine deaminase: cdd (MHP168_146).
Cytidine <=> Cytosine. Cytidine + Orthophosphate <=> Cytosine + alpha-D-Ribose 1-phosphate (R02296, EC 2.4.2.2). Catalysed by pyrimidine-nucleoside phosphorylase: deoA.
dUMP => dUDP. ATP + dUMP <=> ADP + dUDP (R02098, EC 2.7.4.9). Catalysed by dTMP kinase: tmk.
Deoxyuridine => dUMP. ATP + Deoxyuridine <=> ADP + dUMP (R02099, EC 2.7.1.21). Catalysed by thymidine kinase: tdk (MHP168_618).
dCMP <=> dCDP. ATP + dCMP <=> ADP + dCDP (R01665, EC 2.7.4.25). Catalysed by CMP/dCMP kinase: cmk.
Deoxycytidine => Deoxyuridine. Deoxycytidine + H2O <=> Deoxyuridine + Ammonia (R02485, EC 3.5.4.5). Catalysed by cytidine deaminase: cdd.
Thymidine => dTMP. ATP + Thymidine <=> ADP + dTMP (R01567, EC 2.7.1.21). Catalysed by thymidine kinase: tdk.
Thymidine <=> Thymine. Thymidine + Orthophosphate <=> Thymine + 2-Deoxy-D-ribose 1-phosphate (R01570, EC 2.4.2.2). Catalysed by pyrimidine-nucleoside phosphorylase: deoA.
Adenosine <=> Adenine. Adenosine + Orthophosphate <=> Adenine + alpha-D-Ribose 1-phosphate (R01561, EC 2.4.2.1). Catalysed by purine-nucleoside phosphorylase: deoD.
Xanthine => Xanthosine 5'-phosphate. Xanthosine 5'-phosphate + Diphosphate <=> Xanthine + 5-Phospho-alpha-D-ribose 1-diphosphate (R02142, EC 2.4.2.8). Catalysed by hypoxanthine phosphoribosyltransferase: hpt.
Xanthosine <=> Xanthine. Xanthosine + Orthophosphate <=> Xanthine + alpha-D-Ribose 1-phosphate (R02297, EC 2.4.2.1). Catalysed by purine-nucleoside phosphorylase: deoD.
Deoxyinosine <=> Hypoxanthine. Deoxyinosine + Orthophosphate <=> Hypoxanthine + 2-Deoxy-D-ribose 1-phosphate (R02748, EC 2.4.2.1). Catalysed by purine-nucleoside phosphorylase: deoD.
dAMP <=> dADP. ATP + dAMP <=> ADP + dADP (R01547, EC 2.7.4.3). Catalysed by adenylate kinase: adk.
Deoxyadenosine <=> Adenine. Deoxyadenosine + Orthophosphate <=> Adenine + 2-Deoxy-D-ribose 1-phosphate (R02557, EC 2.4.2.1). Catalysed by purine-nucleoside phosphorylase: deoD.

The pathway described above: Nucleotide metabolism - Mesomycoplasma hyopneumoniae 168
KEGG pathway mhn01232
Class: Pathway map
